Metabolic pathways - Thermococcus nautili (part 2 of 3)
KEGG pathway tnu01100
Organism: Thermococcus nautili (Prokaryotes > Archaea > Methanobacteriota > Thermococcus)
Projected from a reference pathway through KEGG orthologs, so not all of it need apply to this organism.

Cobalamin biosynthesis, cobyrinate a,c-diamide => cobalamin (module M00122, partly present)
Step 1: Cob(II)yrinate a,c diamide <=> Adenosyl cobyrinate a,c diamide. 2 ATP + 2 Cob(II)yrinate a,c diamide + [Reduced NADPH---hemoprotein reductase] <=> 2 Triphosphate + 2 Adenosyl cobyrinate a,c diamide + [Oxidized NADPH---hemoprotein reductase] (R12184, EC 2.5.1.17). Catalysed by cob(I)alamin adenosyltransferase: BD01_0499; cob(I)alamin adenosyltransferase: BD01_1559.
Step 2: Adenosyl cobyrinate a,c diamide <=> Adenosyl cobyrinate hexaamide. Adenosyl cobyrinate a,c diamide + 4 L-Glutamine + 4 ATP + 4 H2O <=> Adenosyl cobyrinate hexaamide + 4 L-Glutamate + 4 Orthophosphate + 4 ADP (R05225, EC 6.3.5.10). Catalysed by adenosylcobyric acid synthase: BD01_0584.
Step 3: Adenosyl cobyrinate hexaamide <=> Adenosyl cobinamide. ATP + Adenosyl cobyrinate hexaamide + (R)-1-Aminopropan-2-ol <=> ADP + Orthophosphate + Adenosyl cobinamide (R07302, EC 6.3.1.10). Catalysed by adenosylcobinamide-phosphate synthase: BD01_0573.
Step 4: Adenosyl cobinamide <=> Adenosyl cobinamide phosphate. Reaction R05221 or R06558. No gene is listed for this step.
* Alternative to steps 3-4: Adenosyl cobyrinate hexaamide <=> Adenosyl cobinamide phosphate. Adenosyl cobyrinate hexaamide + D-1-Aminopropan-2-ol O-phosphate + ATP <=> Adenosyl cobinamide phosphate + ADP + Orthophosphate (R06529, EC 6.3.1.10). Catalysed by adenosylcobinamide-phosphate synthase: BD01_0573.
Step 5: Adenosyl cobinamide phosphate <=> Adenosine-GDP-cobinamide. Adenosyl cobinamide phosphate + GTP <=> Adenosine-GDP-cobinamide + Diphosphate (R05222, EC 2.7.7.62). Catalysed by adenosylcobinamide-phosphate guanylyltransferase: BD01_0582.
Step 6: New starting compound: Dimethylbenzimidazole <=> N1-(5-Phospho-alpha-D-ribosyl)-5,6-dimethylbenzimidazole. Reaction R04148. No gene is listed for this step.
Step 7: N1-(5-Phospho-alpha-D-ribosyl)-5,6-dimethylbenzimidazole <=> alpha-Ribazole. Reaction R04594. No gene is listed for this step.
Step 8: Adenosine-GDP-cobinamide + alpha-Ribazole <=> Cobamide coenzyme. Cobamide coenzyme + GMP <=> Adenosine-GDP-cobinamide + alpha-Ribazole (R05223, EC 2.7.8.26). Catalysed by adenosylcobinamide-GDP ribazoletransferase: BD01_0579.

De novo pyrimidine biosynthesis, glutamine (+ PRPP) => UMP (module M00051, partly present)
Step 1: L-Glutamine <=> Carbamoyl phosphate. Reaction R00575. No gene is listed for this step.
Step 2: Carbamoyl phosphate <=> N-Carbamoyl-L-aspartate. Carbamoyl phosphate + L-Aspartate <=> Orthophosphate + N-Carbamoyl-L-aspartate (R01397, EC 2.1.3.2). Catalysed by aspartate carbamoyltransferase catalytic subunit: BD01_1223; aspartate carbamoyltransferase regulatory subunit: BD01_1222.
Step 3: N-Carbamoyl-L-aspartate <=> (S)-Dihydroorotate. (S)-Dihydroorotate + H2O <=> N-Carbamoyl-L-aspartate (R01993, EC 3.5.2.3). Catalysed by dihydroorotase: BD01_1416.
Step 4: (S)-Dihydroorotate <=> Orotate. (S)-Dihydroorotate + NAD+ <=> Orotate + H+ + NADH (R01869, EC 1.3.1.14). Catalysed by dihydroorotate dehydrogenase electron transfer subunit: BD01_1415; dihydroorotate dehydrogenase (NAD+) catalytic subunit: BD01_1552.
Step 5: Orotate + 5-Phospho-alpha-D-ribose 1-diphosphate <=> Orotidine 5'-phosphate. Orotidine 5'-phosphate + Diphosphate <=> Orotate + 5-Phospho-alpha-D-ribose 1-diphosphate (R01870, EC 2.4.2.10). Catalysed by orotate phosphoribosyltransferase: BD01_1568.
Step 6: Orotidine 5'-phosphate <=> UMP. Orotidine 5'-phosphate <=> UMP + CO2 (R00965, EC 4.1.1.23). Catalysed by orotidine-5'-phosphate decarboxylase: BD01_1622.

NAD biosynthesis, aspartate => quinolinate => NAD (module M00115, partly present)
Step 1: L-Aspartate <=> Iminoaspartate. L-Aspartate + Oxygen <=> Iminoaspartate + Hydrogen peroxide (R00481, EC 1.4.3.16). Catalysed by L-aspartate oxidase: BD01_1311.
Step 2: Iminoaspartate <=> Quinolinate. Quinolinate + 2 H2O + Orthophosphate <=> Iminoaspartate + Glycerone phosphate (R04292, EC 2.5.1.72). Catalysed by quinolinate synthase: BD01_1314.
Step 3: Quinolinate <=> Nicotinate D-ribonucleotide. Nicotinate D-ribonucleotide + Diphosphate + CO2 <=> Quinolinate + 5-Phospho-alpha-D-ribose 1-diphosphate (R03348, EC 2.4.2.19). Catalysed by nicotinate-nucleotide pyrophosphorylase (carboxylating): BD01_1316.
Step 4: Nicotinate D-ribonucleotide <=> Deamino-NAD+. ATP + Nicotinate D-ribonucleotide <=> Diphosphate + Deamino-NAD+ (R03005, EC 2.7.7.1). Catalysed by nicotinamide-nucleotide adenylyltransferase: BD01_1125.
Step 5: Deamino-NAD+ <=> NAD+. ATP + Deamino-NAD+ + Ammonia <=> AMP + Diphosphate + NAD+ (R00189, EC 6.3.1.5). Catalysed by NAD+ synthase: BD01_1423.

Pyrimidine deoxyribonucleotide biosynthesis, UDP => dTTP (module M00938, partly present)
Step 1: UDP <=> dUDP. Reaction R02018 (BD01_1469), as in step 7 of module M00053.
Step 2: dUDP <=> dUTP. Reaction R02331 (BD01_0614), as in step 8 of module M00053.
Step 3: dUTP <=> dUMP. Reaction R02100. No gene is listed for this step.
Step 4: dUMP <=> dTMP. 5,10-Methylenetetrahydrofolate + dUMP + NADPH + H+ <=> Tetrahydrofolate + dTMP + NADP+ (R06613, EC 2.1.1.148). Catalysed by thymidylate synthase (FAD): BD01_0269.
Step 5: dTMP <=> dTDP. ATP + dTMP <=> ADP + dTDP (R02094, EC 2.7.4.9). Catalysed by dTMP kinase: BD01_0023.
Step 6: dTDP <=> dTTP. ATP + dTDP <=> ADP + dTTP (R02093, EC 2.7.4.6). Catalysed by nucleoside-diphosphate kinase: BD01_0614.

Guanine ribonucleotide biosynthesis, IMP => GDP,GTP (module M00050, partly present)
Step 1: IMP <=> Xanthosine 5'-phosphate. IMP + NAD+ + H2O <=> Xanthosine 5'-phosphate + NADH + H+ (R01130, EC 1.1.1.205). Catalysed by IMP dehydrogenase: BD01_1305.
Step 2: Xanthosine 5'-phosphate <=> GMP. ATP + Xanthosine 5'-phosphate + Ammonia <=> AMP + Diphosphate + GMP (R01230, EC 6.3.5.2). Catalysed by GMP synthase (glutamine-hydrolysing): BD01_1738, BD01_1741. Alternatively: ATP + Xanthosine 5'-phosphate + L-Glutamine + H2O <=> AMP + Diphosphate + GMP + L-Glutamate (R01231, EC 6.3.5.2). Catalysed by GMP synthase (glutamine-hydrolysing): BD01_1738, BD01_1741.
Step 3: GMP <=> GDP. Reaction R00332. No gene is listed for this step.
Step 4: GDP <=> GTP. ATP + GDP <=> ADP + GTP (R00330, EC 2.7.4.6). Catalysed by nucleoside-diphosphate kinase: BD01_0614.

Glycine cleavage system (module M00621, partly present)
Step 1: Glycine + Lipoylprotein <=> [Protein]-S8-aminomethyldihydrolipoyllysine + CO2 (R03425, EC 1.4.4.2). Catalysed by glycine cleavage system P protein (glycine dehydrogenase) subunit 1: BD01_0059; glycine cleavage system P protein (glycine dehydrogenase) subunit 2: BD01_0058.
Step 2: [Protein]-S8-aminomethyldihydrolipoyllysine + Tetrahydrofolate <=> Dihydrolipoylprotein + 5,10-Methylenetetrahydrofolate + Ammonia (R04125, EC 2.1.2.10). Catalysed by glycine cleavage system T protein (aminomethyltransferase): BD01_1959.
Step 3: Dihydrolipoylprotein <=> Lipoylprotein. Reaction R03815. No gene is listed for this step.
Step 4: From the substrate of step 2: Glycine + Tetrahydrofolate <=> Ammonia + 5,10-Methylenetetrahydrofolate. Glycine + Tetrahydrofolate + NAD+ <=> 5,10-Methylenetetrahydrofolate + Ammonia + CO2 + NADH + H+ (R01221, EC 1.4.1.27). Catalysed by glycine cleavage system P protein (glycine dehydrogenase) subunit 1: BD01_0059; glycine cleavage system P protein (glycine dehydrogenase) subunit 2: BD01_0058; glycine cleavage system T protein (aminomethyltransferase): BD01_1959; glycine cleavage system H protein: BD01_1686.

Thiamine salvage pathway, HMP/HET => TMP (module M00899, partly present)
Step 1: 5-(2-Hydroxyethyl)-4-methylthiazole <=> 4-Methyl-5-(2-phosphooxyethyl)thiazole. Reaction R04448. No gene is listed for this step.
Step 2: New starting compound: 4-Amino-5-hydroxymethyl-2-methylpyrimidine <=> 4-Amino-2-methyl-5-(phosphooxymethyl)pyrimidine. ATP + 4-Amino-5-hydroxymethyl-2-methylpyrimidine <=> ADP + 4-Amino-2-methyl-5-(phosphooxymethyl)pyrimidine (R03471, EC 2.7.1.49). Catalysed by hydroxymethylpyrimidine kinase / phosphomethylpyrimidine kinase / thiamine-phosphate diphosphorylase: BD01_0514.
Step 3: 4-Amino-2-methyl-5-(phosphooxymethyl)pyrimidine <=> 4-Amino-5-hydroxymethyl-2-methylpyrimidine diphosphate. Reaction R04509 (BD01_0514), as in step 4 of module M00896.
Step 4: 4-Amino-5-hydroxymethyl-2-methylpyrimidine diphosphate + 4-Methyl-5-(2-phosphooxyethyl)thiazole <=> Thiamin monophosphate. 4-Amino-5-hydroxymethyl-2-methylpyrimidine diphosphate + 4-Methyl-5-(2-phosphooxyethyl)thiazole <=> Diphosphate + Thiamin monophosphate (R03223, EC 2.5.1.3). Catalysed by hydroxymethylpyrimidine kinase / phosphomethylpyrimidine kinase / thiamine-phosphate diphosphorylase: BD01_0514.

UDP-GalNAc biosynthesis, Fru-6P => UDP-GalNAc (module M01002, partly present)
Step 1: D-Fructose 6-phosphate <=> D-Glucosamine 6-phosphate. Reaction R00768 (BD01_0959, BD01_1345), as in step 1 of module M00909.
Step 2: D-Glucosamine 6-phosphate <=> D-Galactosamine 6-phosphate. Reaction R12220. No gene is listed for this step.
Step 3: D-Galactosamine 6-phosphate <=> alpha-D-Galactosamine 1-phosphate. Reaction R12221. No gene is listed for this step.
Step 4: alpha-D-Galactosamine 1-phosphate <=> N-Acetyl-alpha-D-galactosamine 1-phosphate. Acetyl-CoA + alpha-D-Galactosamine 1-phosphate <=> CoA + N-Acetyl-alpha-D-galactosamine 1-phosphate (R12242, EC 2.3.1.276). Catalysed by UDP-N-acetylglucosamine diphosphorylase / glucose-1-phosphate thymidylyltransferase / UDP-N-acetylgalactosamine diphosphorylase / glucosamine-1-phosphate N-acetyltransferase / galactosamine-1-phosphate N-acetyltransferase: BD01_0352.
Step 5: N-Acetyl-alpha-D-galactosamine 1-phosphate <=> UDP-N-acetyl-D-galactosamine. UTP + N-Acetyl-alpha-D-galactosamine 1-phosphate <=> Diphosphate + UDP-N-acetyl-D-galactosamine (R10183, EC 2.7.7.83). Catalysed by UDP-N-acetylglucosamine diphosphorylase / glucose-1-phosphate thymidylyltransferase / UDP-N-acetylgalactosamine diphosphorylase / glucosamine-1-phosphate N-acetyltransferase / galactosamine-1-phosphate N-acetyltransferase: BD01_0352.

Methionine degradation (module M00035, partly present)
Step 1: L-Methionine <=> S-Adenosyl-L-methionine. Orthophosphate + Diphosphate + S-Adenosyl-L-methionine <=> ATP + L-Methionine + H2O (R00177, EC 2.5.1.6). Catalysed by S-adenosylmethionine synthetase: BD01_0453.
Step 2: S-Adenosyl-L-methionine <=> S-Adenosyl-L-homocysteine. Reaction R04858. No gene is listed for this step.
Step 3: S-Adenosyl-L-homocysteine <=> L-Homocysteine. S-Adenosyl-L-homocysteine + H2O <=> Adenosine + L-Homocysteine (R00192, EC 3.13.2.1). Catalysed by adenosylhomocysteinase: BD01_1595.
Step 4: L-Serine + L-Homocysteine <=> L-Cystathionine. Reaction R01290. No gene is listed for this step.

Propanoyl-CoA metabolism, propanoyl-CoA => succinyl-CoA (module M00741, partly present)
Step 1: Propanoyl-CoA <=> (S)-Methylmalonyl-CoA. Reaction R01859. No gene is listed for this step.
Step 2: (S)-Methylmalonyl-CoA <=> (R)-Methylmalonyl-CoA. (R)-Methylmalonyl-CoA <=> (S)-Methylmalonyl-CoA (R02765, EC 5.1.99.1). Catalysed by methylmalonyl-CoA/ethylmalonyl-CoA epimerase: BD01_0914.
Step 3: (R)-Methylmalonyl-CoA <=> Succinyl-CoA (R00833, EC 5.4.99.2). Catalysed by methylmalonyl-CoA mutase, N-terminal domain: BD01_1072; methylmalonyl-CoA mutase, C-terminal domain: BD01_0912.

Glycogen degradation, glycogen => glucose-6P (module M00855, partly present)
Step 1: Starch <=> D-Glucose 1-phosphate. Starch + Orthophosphate <=> Amylose + D-Glucose 1-phosphate (R02111, EC 2.4.1.1). Catalysed by glycogen phosphorylase: BD01_0029; 4-alpha-glucanotransferase: BD01_1353.
Step 2: D-Glucose 1-phosphate <=> D-Glucose 6-phosphate (R08639, EC 5.4.2.2). Catalysed by phosphomannomutase / phosphoglucomutase: BD01_0155.

Further reactions
* Acetoacetyl-[acp] <=> (3R)-3-Hydroxybutanoyl-[acyl-carrier protein]. (3R)-3-Hydroxybutanoyl-[acyl-carrier protein] + NADP+ <=> Acetoacetyl-[acp] + NADPH + H+ (R04533, EC 1.1.1.100). Catalysed by 3-oxoacyl-[acyl-carrier protein] reductase: BD01_0651.
* 3-Oxohexanoyl-[acp] <=> (3R)-3-Hydroxyhexanoyl-[acyl-carrier protein]. (3R)-3-Hydroxyhexanoyl-[acyl-carrier protein] + NADP+ <=> 3-Oxohexanoyl-[acp] + NADPH + H+ (R04953, EC 1.1.1.100). Catalysed by 3-oxoacyl-[acyl-carrier protein] reductase: BD01_0651.
* 3-Oxooctanoyl-[acp] <=> (3R)-3-Hydroxyoctanoyl-[acyl-carrier protein]. (3R)-3-Hydroxyoctanoyl-[acyl-carrier protein] + NADP+ <=> 3-Oxooctanoyl-[acp] + NADPH + H+ (R04536, EC 1.1.1.100). Catalysed by 3-oxoacyl-[acyl-carrier protein] reductase: BD01_0651.
* 3-Oxodecanoyl-[acp] <=> (3R)-3-Hydroxydecanoyl-[acyl-carrier protein]. (3R)-3-Hydroxydecanoyl-[acyl-carrier protein] + NADP+ <=> 3-Oxodecanoyl-[acp] + NADPH (R04534, EC 1.1.1.100). Catalysed by 3-oxoacyl-[acyl-carrier protein] reductase: BD01_0651.
* 3-Oxododecanoyl-[acp] <=> (3R)-3-Hydroxydodecanoyl-[acyl-carrier protein]. (3R)-3-Hydroxydodecanoyl-[acyl-carrier protein] + NADP+ <=> 3-Oxododecanoyl-[acp] + NADPH + H+ (R04964, EC 1.1.1.100). Catalysed by 3-oxoacyl-[acyl-carrier protein] reductase: BD01_0651.
* 3-Oxotetradecanoyl-[acp] <=> (3R)-3-Hydroxytetradecanoyl-[acyl-carrier protein]. (3R)-3-Hydroxytetradecanoyl-[acyl-carrier protein] + NADP+ <=> 3-Oxotetradecanoyl-[acp] + NADPH + H+ (R04566, EC 1.1.1.100). Catalysed by 3-oxoacyl-[acyl-carrier protein] reductase: BD01_0651.
* 3-Oxohexadecanoyl-[acp] <=> (3R)-3-Hydroxypalmitoyl-[acyl-carrier protein]. (3R)-3-Hydroxypalmitoyl-[acyl-carrier protein] + NADP+ <=> 3-Oxohexadecanoyl-[acp] + NADPH + H+ (R04543, EC 1.1.1.100). Catalysed by 3-oxoacyl-[acyl-carrier protein] reductase: BD01_0651.
* 3-Oxohexanoyl-CoA <=> Butanoyl-CoA + Acetyl-CoA. Acetyl-CoA + Butanoyl-CoA <=> CoA + 3-Oxohexanoyl-CoA (R01177, EC 2.3.1.9). Catalysed by acetyl-CoA C-acetyltransferase: BD01_1729.
* Fumarate <=> (S)-Malate. (S)-Malate <=> Fumarate + H2O (R01082, EC 4.2.1.2). Catalysed by fumarate hydratase subunit alpha: BD01_1924; fumarate hydratase subunit beta: BD01_1923.
* Dolichyl phosphate <=> N-Acetyl-D-glucosaminyldiphosphodolichol. UDP-N-acetyl-alpha-D-glucosamine + Dolichyl phosphate <=> UMP + N-Acetyl-D-glucosaminyldiphosphodolichol (R05969, EC 2.7.8.15). Catalysed by UDP-N-acetylglucosamine--dolichyl-phosphate N-acetylglucosaminephosphotransferase: BD01_1281.
* Acetyl-CoA <=> Pyruvate. 2 Reduced ferredoxin + Acetyl-CoA + CO2 + 2 H+ <=> 2 Oxidized ferredoxin + Pyruvate + CoA (R01196, EC 1.2.7.1, 1.2.7.11). Catalysed by pyruvate ferredoxin oxidoreductase alpha subunit: BD01_1946; pyruvate ferredoxin oxidoreductase beta subunit: BD01_1947; pyruvate ferredoxin oxidoreductase delta subunit: BD01_1945; 2-oxoglutarate/2-oxoacid ferredoxin oxidoreductase subunit alpha: BD01_0793, BD01_0798; 2-oxoglutarate/2-oxoacid ferredoxin oxidoreductase subunit beta: BD01_0794, BD01_0799; 2-oxoisovalerate/pyruvate ferredoxin oxidoreductase gamma subunit: BD01_1941.
* Pyruvate <=> Phosphoenolpyruvate. ATP + Pyruvate + H2O <=> AMP + Phosphoenolpyruvate + Orthophosphate (R00199, EC 2.7.9.2). Catalysed by pyruvate, water dikinase: BD01_0090.
* Pyruvate <=> Oxaloacetate. ATP + Pyruvate + HCO3- <=> ADP + Orthophosphate + Oxaloacetate (R00344, EC 6.4.1.1). Catalysed by pyruvate carboxylase subunit B: BD01_0841.
* Succinyl-CoA <=> 2-Oxoglutarate. 2 Reduced ferredoxin + Succinyl-CoA + CO2 + 2 H+ <=> 2 Oxidized ferredoxin + 2-Oxoglutarate + CoA (R01197, EC 1.2.7.11, 1.2.7.3). Catalysed by 2-oxoglutarate/2-oxoacid ferredoxin oxidoreductase subunit alpha: BD01_0793, BD01_0798; 2-oxoglutarate/2-oxoacid ferredoxin oxidoreductase subunit beta: BD01_0794, BD01_0799; 2-oxoglutarate ferredoxin oxidoreductase subunit delta: BD01_0792; 2-oxoglutarate ferredoxin oxidoreductase subunit gamma: BD01_0797, BD01_0800.
* (2S)-Ethylmalonyl-CoA <=> (2R)-Ethylmalonyl-CoA (R09979, EC 5.1.99.1). Catalysed by methylmalonyl-CoA/ethylmalonyl-CoA epimerase: BD01_0914.
* 2-Oxoglutarate <=> L-Glutamate. L-Glutamate + NADP+ + H2O <=> 2-Oxoglutarate + Ammonia + NADPH + H+ (R00248, EC 1.4.1.13, 1.4.1.3). Catalysed by glutamate dehydrogenase (NAD(P)+): BD01_2263; glutamate synthase (NADPH) small chain: BD01_0652, BD01_1683, BD01_1895, BD01_1980.
* CO2 + D-Ribulose 1,5-bisphosphate <=> 3-Phospho-D-glycerate. D-Ribulose 1,5-bisphosphate + CO2 + H2O <=> 2 3-Phospho-D-glycerate (R00024, EC 4.1.1.39). Catalysed by ribulose-bisphosphate carboxylase large chain: BD01_1640.
* D-Erythrose 4-phosphate + Glycerone phosphate <=> Sedoheptulose 1,7-bisphosphate. Sedoheptulose 1,7-bisphosphate <=> Glycerone phosphate + D-Erythrose 4-phosphate (R01829, EC 4.1.2.13). Catalysed by fructose-bisphosphate aldolase, class I: BD01_0842.
* 6-(Hydroxymethyl)-7,8-dihydropterin <=> 6-Hydroxymethyl-7,8-dihydropterin diphosphate. ATP + 6-(Hydroxymethyl)-7,8-dihydropterin <=> AMP + 6-Hydroxymethyl-7,8-dihydropterin diphosphate (R03503, EC 2.7.6.3). Catalysed by 2-amino-4-hydroxy-6-hydroxymethyldihydropteridine diphosphokinase: BD01_1089.
* 6-(Hydroxymethyl)-7,8-dihydropterin <=> Dihydropteroate. 6-(Hydroxymethyl)-7,8-dihydropterin + 4-Aminobenzoate <=> Dihydropteroate + H2O (R03066, EC 2.5.1.15). Catalysed by dihydropteroate synthase: BD01_0325.
* 6-Hydroxymethyl-7,8-dihydropterin diphosphate <=> Dihydropteroate. 6-Hydroxymethyl-7,8-dihydropterin diphosphate + 4-Aminobenzoate <=> Diphosphate + Dihydropteroate (R03067, EC 2.5.1.15). Catalysed by dihydropteroate synthase: BD01_0325.
* 5'-Methylthioadenosine <=> S-Methyl-5-thio-D-ribose 1-phosphate. 5'-Methylthioadenosine + Orthophosphate <=> Adenine + S-Methyl-5-thio-D-ribose 1-phosphate (R01402, EC 2.4.2.28). Catalysed by 5'-methylthioadenosine phosphorylase: BD01_1812.
* S-Methyl-5-thio-D-ribose 1-phosphate <=> S-Methyl-5-thio-D-ribulose 1-phosphate (R04420, EC 5.3.1.23). Catalysed by methylthioribose-1-phosphate isomerase: BD01_0895.
* Pyruvate <=> (S)-2-Acetolactate. (S)-2-Acetolactate + CO2 <=> 2 Pyruvate (R00226, EC 2.2.1.6). Catalysed by acetolactate synthase I/III small subunit: BD01_1695.
* 2-Oxobutanoate <=> (S)-2-Aceto-2-hydroxybutanoate. Pyruvate + 2-Oxobutanoate <=> (S)-2-Aceto-2-hydroxybutanoate + CO2 (R08648, EC 2.2.1.6). Catalysed by acetolactate synthase I/III small subunit: BD01_1695.
* L-2-Aminoadipate <=> 2-Oxoadipate. L-2-Aminoadipate + 2-Oxoglutarate <=> 2-Oxoadipate + L-Glutamate (R01939, EC 2.6.1.39). Catalysed by 2-aminoadipate transaminase: BD01_1734.
* 3-(Imidazol-4-yl)-2-oxopropyl phosphate <=> L-Histidinol phosphate. L-Histidinol phosphate + 2-Oxoglutarate <=> 3-(Imidazol-4-yl)-2-oxopropyl phosphate + L-Glutamate (R03243, EC 2.6.1.9). Catalysed by histidinol-phosphate aminotransferase: BD01_0572.
* Glycine <=> L-Serine. 5,10-Methylenetetrahydrofolate + Glycine + H2O <=> Tetrahydrofolate + L-Serine (R00945, EC 2.1.2.1). Catalysed by glycine hydroxymethyltransferase: BD01_0608.
* Hydroxypyruvate <=> D-Glycerate. D-Glycerate + NAD+ <=> Hydroxypyruvate + NADH + H+ (R01388, EC 1.1.1.26). Catalysed by glyoxylate reductase: BD01_0536, BD01_0635.
* D-Glycerate <=> 2-Phospho-D-glycerate. D-Glycerate + ATP <=> 2-Phospho-D-glycerate + ADP (R08572, EC 2.7.1.165). Catalysed by glycerate 2-kinase: BD01_1650.
* alpha-D-Glucose 6-phosphate <=> beta-D-Glucose 6-phosphate (R02739, EC 5.3.1.9). Catalysed by glucose-6-phosphate isomerase, archaeal: BD01_0150.
* L-Glutamate <=> L-Glutamyl-tRNA(Glu). tRNA(Glu) + L-Glutamate + ATP <=> L-Glutamyl-tRNA(Glu) + Diphosphate + AMP (R05578, EC 6.1.1.17). Catalysed by glutamyl-tRNA synthetase: BD01_0031.
* 2-Phosphoglycolate <=> Glycolate. 2-Phosphoglycolate + H2O <=> Glycolate + Orthophosphate (R01334, EC 3.1.3.18). Catalysed by phosphoglycolate phosphatase: BD01_0238; phosphoglycolate phosphatase: BD01_1471.
* Glyoxylate + L-Glutamate <=> 2-Oxoglutarate + Glycine. Glycine + 2-Oxoglutarate <=> Glyoxylate + L-Glutamate (R00372, EC 2.6.1.-). Catalysed by 2-aminoadipate transaminase: BD01_1734; glyoxylate aminotransferase: BD01_0177.
* Glyoxylate <=> Glycine. L-Alanine + Glyoxylate <=> Pyruvate + Glycine (R00369, EC 2.6.1.-). Catalysed by 2-aminoadipate transaminase: BD01_1734; glyoxylate aminotransferase: BD01_0177.
* 3-Ketoglutaryl-[acp] methyl ester <=> 3-Hydroxyglutaryl-[acp] methyl ester. 3-Ketoglutaryl-[acp] methyl ester + NADPH + H+ <=> 3-Hydroxyglutaryl-[acp] methyl ester + NADP+ (R10116, EC 1.1.1.100). Catalysed by 3-oxoacyl-[acyl-carrier protein] reductase: BD01_0651.
* 3-Ketopimeloyl-[acp] methyl ester <=> 3-Hydroxypimeloyl-[acp] methyl ester. 3-Ketopimeloyl-[acp] methyl ester + NADPH + H+ <=> 3-Hydroxypimeloyl-[acp] methyl ester + NADP+ (R10120, EC 1.1.1.100). Catalysed by 3-oxoacyl-[acyl-carrier protein] reductase: BD01_0651.
* Adenylyl-[sulfur-carrier protein] <=> Thiocarboxy-[sulfur-carrier protein]. [Enzyme]-S-sulfanylcysteine + Adenylyl-[sulfur-carrier protein] + Reduced acceptor <=> AMP + Thiocarboxy-[sulfur-carrier protein] + [Enzyme]-cysteine + Acceptor (R07461, EC 2.8.1.4). Catalysed by tRNA uracil 4-sulfurtransferase: BD01_1049, BD01_1051.
* 4-Hydroxy-3-polyprenylbenzoate <=> 2-Polyprenylphenol. 2-Polyprenylphenol + CO2 <=> 4-Hydroxy-3-polyprenylbenzoate (R04985, EC 4.1.1.98). Catalysed by flavin prenyltransferase: BD01_0554.
* UDP-glucose <=> UDP-glucuronate. UDP-glucose + H2O + 2 NAD+ <=> UDP-glucuronate + 2 NADH + 2 H+ (R00286, EC 1.1.1.22). Catalysed by UDPglucose 6-dehydrogenase: BD01_1333, BD01_1481.
* N-Succinyl-LL-2,6-diaminoheptanedioate <=> LL-2,6-Diaminoheptanedioate. N-Succinyl-LL-2,6-diaminoheptanedioate + H2O <=> Succinate + LL-2,6-Diaminoheptanedioate (R02734, EC 3.5.1.18). Catalysed by succinyl-diaminopimelate desuccinylase: BD01_1438.
* L-Aspartate 4-semialdehyde <=> L-Homoserine. L-Homoserine + NAD+ <=> L-Aspartate 4-semialdehyde + NADH + H+ (R01773, EC 1.1.1.3). Catalysed by homoserine dehydrogenase: BD01_2086.
* L-Aspartate 4-semialdehyde <=> L-Homoserine. L-Homoserine + NADP+ <=> L-Aspartate 4-semialdehyde + NADPH + H+ (R01775, EC 1.1.1.3). Catalysed by homoserine dehydrogenase: BD01_2086.
* Oxaloacetate <=> L-Aspartate. L-Aspartate + 2-Oxoglutarate <=> Oxaloacetate + L-Glutamate (R00355, EC 2.6.1.1). Catalysed by aspartate aminotransferase: BD01_1614.
* Coenzyme M 7-mercaptoheptanoylthreonine-phosphate heterodisulfide <=> Coenzyme B + Coenzyme M. Coenzyme B + Coenzyme M + 2 Reduced ferredoxin + 2 CO2 + 2 H+ <=> Coenzyme M 7-mercaptoheptanoylthreonine-phosphate heterodisulfide + 2 Oxidized ferredoxin + 2 Formate (R11944, EC 1.8.98.6). Catalysed by formate dehydrogenase (coenzyme F420) alpha subunit: BD01_0120, BD01_1760, BD01_1899.
* N-Acetyl-L-citrulline <=> L-Citrulline. N-Acetyl-L-citrulline + H2O <=> Acetate + L-Citrulline (R09107, EC 3.5.1.16). Catalysed by acetylornithine deacetylase: BD01_0904.
* Indoleglycerol phosphate <=> Indole. Indoleglycerol phosphate <=> Indole + D-Glyceraldehyde 3-phosphate (R02340, EC 4.2.1.20). Catalysed by tryptophan synthase beta chain: BD01_2251.
* 7,8-Dihydroneopterin 3'-triphosphate <=> 6-Carboxy-5,6,7,8-tetrahydropterin. 7,8-Dihydroneopterin 3'-triphosphate + H2O <=> 6-Carboxy-5,6,7,8-tetrahydropterin + Acetaldehyde + Triphosphate (R09959, EC 4.1.2.50). Catalysed by 6-pyruvoyltetrahydropterin/6-carboxytetrahydropterin synthase: BD01_0886.
* 6-Carboxy-5,6,7,8-tetrahydropterin <=> 7-Carboxy-7-carbaguanine. 6-Carboxy-5,6,7,8-tetrahydropterin <=> 7-Carboxy-7-carbaguanine + Ammonia (R10002, EC 4.3.99.3). Catalysed by 7-carboxy-7-deazaguanine synthase: BD01_0365.
* 7-Carboxy-7-carbaguanine <=> 7-Cyano-7-carbaguanine. 2 ATP + Ammonia + 7-Carboxy-7-carbaguanine <=> 2 AMP + 2 Diphosphate + 7-Cyano-7-carbaguanine (R09978, EC 6.3.4.20). Catalysed by 7-cyano-7-deazaguanine synthase: BD01_1555.
* Acetate <=> Acetyl-CoA. ATP + Acetate + CoA <=> AMP + Diphosphate + Acetyl-CoA (R00235, EC 6.2.1.1). Catalysed by acetyl-CoA synthetase: BD01_0110.
* D-Glyceraldehyde 3-phosphate <=> 3-Phospho-D-glycerate. D-Glyceraldehyde 3-phosphate + NADP+ + H2O <=> 3-Phospho-D-glycerate + NADPH + H+ (R01058, EC 1.2.1.90). Catalysed by glyceraldehyde-3-phosphate dehydrogenase [NAD(P)+]: BD01_0877.
* D-Glyceraldehyde 3-phosphate <=> 3-Phospho-D-glycerate. D-Glyceraldehyde 3-phosphate + NAD+ + H2O <=> 3-Phospho-D-glycerate + NADH + H+ (R10860, EC 1.2.1.90). Catalysed by glyceraldehyde-3-phosphate dehydrogenase [NAD(P)+]: BD01_0877.
* IMP <=> Inosine. IMP + H2O <=> Inosine + Orthophosphate (R01126, EC 3.1.3.5). Catalysed by 5'/3'-nucleotidase: BD01_0786.
* AMP <=> Adenosine. AMP + H2O <=> Adenosine + Orthophosphate (R00183, EC 3.1.3.5). Catalysed by 5'/3'-nucleotidase: BD01_0786.
* 3-Ureidopropionate <=> beta-Alanine. 3-Ureidopropionate + H2O <=> beta-Alanine + CO2 + Ammonia (R00905, EC 3.5.1.6). Catalysed by beta-ureidopropionase: BD01_2007.
* (R)-3-Ureidoisobutyrate <=> (R)-3-Amino-2-methylpropanoate. (R)-3-Ureidoisobutyrate + H2O <=> (R)-3-Amino-2-methylpropanoate + CO2 + Ammonia (R04666, EC 3.5.1.6). Catalysed by beta-ureidopropionase: BD01_2007.
* Maleic acid <=> Fumarate (R01087, EC 5.2.1.1). Catalysed by maleate isomerase: BD01_1046.
* 7,8-Dihydroneopterin 3'-triphosphate <=> 6-Pyruvoyltetrahydropterin. 7,8-Dihydroneopterin 3'-triphosphate <=> 6-Pyruvoyltetrahydropterin + Triphosphate (R04286, EC 4.2.3.12). Catalysed by 6-pyruvoyltetrahydropterin/6-carboxytetrahydropterin synthase: BD01_0886.
* L-Tyrosine <=> Tyramine. L-Tyrosine <=> Tyramine + CO2 (R00736, EC 4.1.1.25). Catalysed by tyrosine decarboxylase / aspartate 1-decarboxylase: BD01_1348.
* Ammonia <=> L-Glutamine. ATP + L-Glutamate + Ammonia <=> ADP + Orthophosphate + L-Glutamine (R00253, EC 6.3.1.2). Catalysed by glutamine synthetase: BD01_1425.
* Carbamoyl phosphate <=> L-Citrulline. Carbamoyl phosphate + L-Ornithine <=> Orthophosphate + L-Citrulline (R01398, EC 2.1.3.3). Catalysed by ornithine carbamoyltransferase: BD01_0270.
* Indoleglycerol phosphate <=> L-Tryptophan. L-Serine + Indoleglycerol phosphate <=> L-Tryptophan + D-Glyceraldehyde 3-phosphate + H2O (R02722, EC 4.2.1.20). Catalysed by tryptophan synthase beta chain: BD01_2251.
* N-Acetylornithine <=> L-Ornithine. N-Acetylornithine + H2O <=> Acetate + L-Ornithine (R00669, EC 3.5.1.16). Catalysed by acetylornithine deacetylase: BD01_0904.
* D-Glyceraldehyde <=> D-Glycerate. D-Glyceraldehyde + H2O + Oxidized ferredoxin <=> D-Glycerate + H+ + Reduced ferredoxin (R08571, EC 1.2.7.5). Catalysed by aldehyde:ferredoxin oxidoreductase: BD01_0256, BD01_0977, BD01_1995.
* L-Tyrosine <=> 3-(4-Hydroxyphenyl)pyruvate. L-Tyrosine + 2-Oxoglutarate <=> 3-(4-Hydroxyphenyl)pyruvate + L-Glutamate (R00734, EC 2.6.1.1, 2.6.1.9). Catalysed by aspartate aminotransferase: BD01_1614; histidinol-phosphate aminotransferase: BD01_0572.
* L-Aspartate <=> beta-Alanine. L-Aspartate <=> beta-Alanine + CO2 (R00489, EC 4.1.1.11). Catalysed by tyrosine decarboxylase / aspartate 1-decarboxylase: BD01_1348.
* O-Phospho-L-homoserine <=> L-Threonine. O-Phospho-L-homoserine + H2O <=> L-Threonine + Orthophosphate (R01466, EC 4.2.3.1). Catalysed by threonine synthase: BD01_1233, BD01_1642, BD01_2223.
* Dephospho-CoA <=> CoA. ATP + Dephospho-CoA <=> ADP + CoA (R00130, EC 2.7.1.24). Catalysed by dephospho-CoA kinase: BD01_1219.
* GDP-mannose <=> GDP-4-dehydro-6-deoxy-D-mannose. GDP-mannose <=> GDP-4-dehydro-6-deoxy-D-mannose + H2O (R00888, EC 4.2.1.47). Catalysed by GDPmannose 4,6-dehydratase: BD01_1488.
* 1D-myo-Inositol 3-phosphate <=> myo-Inositol. 1D-myo-Inositol 3-phosphate + H2O <=> myo-Inositol + Orthophosphate (R01187, EC 3.1.3.25). Catalysed by myo-inositol-1(or 4)-monophosphatase: BD01_1032.
* 3'-Phosphoadenylyl sulfate <=> Sulfite. Thioredoxin + 3'-Phosphoadenylyl sulfate <=> Thioredoxin disulfide + Sulfite + Adenosine 3',5'-bisphosphate (R02021, EC 1.8.4.8). Catalysed by phosphoadenosine phosphosulfate reductase: BD01_0620.
* UDP-alpha-D-galactose <=> UDP-glucose. UDP-glucose <=> UDP-alpha-D-galactose (R00291, EC 5.1.3.2). Catalysed by UDP-glucose 4-epimerase: BD01_0829.
* GMP <=> Guanosine. GMP + H2O <=> Guanosine + Orthophosphate (R01227, EC 3.1.3.5). Catalysed by 5'/3'-nucleotidase: BD01_0786.
* Phenylpyruvate <=> L-Phenylalanine. L-Phenylalanine + 2-Oxoglutarate <=> Phenylpyruvate + L-Glutamate (R00694, EC 2.6.1.1, 2.6.1.9). Catalysed by aspartate aminotransferase: BD01_1614; histidinol-phosphate aminotransferase: BD01_0572.
* 4-Aminobutanoate <=> Succinate semialdehyde. 4-Aminobutanoate + 2-Oxoglutarate <=> Succinate semialdehyde + L-Glutamate (R01648, EC 2.6.1.19). Catalysed by 4-aminobutyrate aminotransferase: BD01_0386, BD01_1869.
* alpha-D-Glucose 6-phosphate <=> D-Glucose 1-phosphate. D-Glucose 1-phosphate <=> alpha-D-Glucose 6-phosphate (R00959, EC 5.4.2.2). Catalysed by phosphomannomutase / phosphoglucomutase: BD01_0155.
